Transport [ce, erm] in Saccharomyces cerevisiae S288C
Subsystem of The Consensus Genome-Scale Metabolic Model of Yeast (hongzhonglu/digital_cell_course), a genome-scale metabolic model of Saccharomyces cerevisiae S288C. It holds 45 reactions and 1 gene.

1. 1-phosphatidyl-1D-myo-inositol (1-16:0, 2-16:1) transport, ER membrane-cell envelope (r_3869)
   1-phosphatidyl-1D-myo-inositol (1-16:0, 2-16:1) [endoplasmic reticulum membrane] <-> 1-phosphatidyl-1D-myo-inositol (1-16:0, 2-16:1) [cell envelope]

2. 1-phosphatidyl-1D-myo-inositol (1-16:1, 2-16:1) transport, ER membrane-cell envelope (r_3870)
   1-phosphatidyl-1D-myo-inositol (1-16:1, 2-16:1) [endoplasmic reticulum membrane] <-> 1-phosphatidyl-1D-myo-inositol (1-16:1, 2-16:1) [cell envelope]

3. 1-phosphatidyl-1D-myo-inositol (1-18:0, 2-16:1) transport, ER membrane-cell envelope (r_3871)
   1-phosphatidyl-1D-myo-inositol (1-18:0, 2-16:1) [endoplasmic reticulum membrane] <-> 1-phosphatidyl-1D-myo-inositol (1-18:0, 2-16:1) [cell envelope]

4. 1-phosphatidyl-1D-myo-inositol (1-18:1, 2-16:1) transport, ER membrane-cell envelope (r_3872)
   1-phosphatidyl-1D-myo-inositol (1-18:1, 2-16:1) [endoplasmic reticulum membrane] <-> 1-phosphatidyl-1D-myo-inositol (1-18:1, 2-16:1) [cell envelope]

5. 1-phosphatidyl-1D-myo-inositol (1-16:0, 2-18:1) transport, ER membrane-cell envelope (r_3873)
   1-phosphatidyl-1D-myo-inositol (1-16:0, 2-18:1) [endoplasmic reticulum membrane] <-> 1-phosphatidyl-1D-myo-inositol (1-16:0, 2-18:1) [cell envelope]

6. 1-phosphatidyl-1D-myo-inositol (1-16:1, 2-18:1) transport, ER membrane-cell envelope (r_3874)
   1-phosphatidyl-1D-myo-inositol (1-16:1, 2-18:1) [endoplasmic reticulum membrane] <-> 1-phosphatidyl-1D-myo-inositol (1-16:1, 2-18:1) [cell envelope]

7. 1-phosphatidyl-1D-myo-inositol (1-18:0, 2-18:1) transport, ER membrane-cell envelope (r_3875)
   1-phosphatidyl-1D-myo-inositol (1-18:0, 2-18:1) [endoplasmic reticulum membrane] <-> 1-phosphatidyl-1D-myo-inositol (1-18:0, 2-18:1) [cell envelope]

8. 1-phosphatidyl-1D-myo-inositol (1-18:1, 2-18:1) transport, ER membrane-cell envelope (r_3876)
   1-phosphatidyl-1D-myo-inositol (1-18:1, 2-18:1) [endoplasmic reticulum membrane] <-> 1-phosphatidyl-1D-myo-inositol (1-18:1, 2-18:1) [cell envelope]

9. phosphatidylcholine (1-16:0, 2-16:1) transport, ER membrane-cell envelope (r_3877)
   phosphatidylcholine (1-16:0, 2-16:1) [endoplasmic reticulum membrane] <-> phosphatidylcholine (1-16:0, 2-16:1) [cell envelope]

10. phosphatidylcholine (1-16:1, 2-16:1) transport, ER membrane-cell envelope (r_3878)
   phosphatidylcholine (1-16:1, 2-16:1) [endoplasmic reticulum membrane] <-> phosphatidylcholine (1-16:1, 2-16:1) [cell envelope]

11. phosphatidylcholine (1-18:0, 2-16:1) transport, ER membrane-cell envelope (r_3879)
   phosphatidylcholine (1-18:0, 2-16:1) [endoplasmic reticulum membrane] <-> phosphatidylcholine (1-18:0, 2-16:1) [cell envelope]

12. phosphatidylcholine (1-18:1, 2-16:1) transport, ER membrane-cell envelope (r_3880)
   phosphatidylcholine (1-18:1, 2-16:1) [endoplasmic reticulum membrane] <-> phosphatidylcholine (1-18:1, 2-16:1) [cell envelope]

13. phosphatidylcholine (1-16:0, 2-18:1) transport, ER membrane-cell envelope (r_3881)
   phosphatidylcholine (1-16:0, 2-18:1) [endoplasmic reticulum membrane] <-> phosphatidylcholine (1-16:0, 2-18:1) [cell envelope]

14. phosphatidylcholine (1-16:1, 2-18:1) transport, ER membrane-cell envelope (r_3882)
   phosphatidylcholine (1-16:1, 2-18:1) [endoplasmic reticulum membrane] <-> phosphatidylcholine (1-16:1, 2-18:1) [cell envelope]

15. phosphatidylcholine (1-18:0, 2-18:1) transport, ER membrane-cell envelope (r_3883)
   phosphatidylcholine (1-18:0, 2-18:1) [endoplasmic reticulum membrane] <-> phosphatidylcholine (1-18:0, 2-18:1) [cell envelope]

16. phosphatidylcholine (1-18:1, 2-18:1) transport, ER membrane-cell envelope (r_3884)
   phosphatidylcholine (1-18:1, 2-18:1) [endoplasmic reticulum membrane] <-> phosphatidylcholine (1-18:1, 2-18:1) [cell envelope]

17. phosphatidylethanolamine (1-16:1, 2-18:1) transport, ER membrane-cell envelope (r_3890)
   phosphatidylethanolamine (1-16:1, 2-18:1) [endoplasmic reticulum membrane] <-> phosphatidylethanolamine (1-16:1, 2-18:1) [cell envelope]
   Genes: DRS2

18. lignoceric acid transport, cell envelope-ER membrane (r_3901)
   lignoceric acid [cell envelope] <-> lignoceric acid [endoplasmic reticulum membrane]

19. cerotic acid transport, cell envelope-ER membrane (r_3902)
   cerotic acid [cell envelope] <-> cerotic acid [endoplasmic reticulum membrane]

20. phosphatidate (1-16:0, 2-16:1) transport, cell envelope-ER membrane (r_3903)
   phosphatidate (1-16:0, 2-16:1) [cell envelope] <-> phosphatidate (1-16:0, 2-16:1) [endoplasmic reticulum membrane]

21. phosphatidate (1-16:1, 2-16:1) transport, cell envelope-ER membrane (r_3904)
   phosphatidate (1-16:1, 2-16:1) [cell envelope] <-> phosphatidate (1-16:1, 2-16:1) [endoplasmic reticulum membrane]

22. phosphatidate (1-18:0, 2-16:1) transport, cell envelope-ER membrane (r_3905)
   phosphatidate (1-18:0, 2-16:1) [cell envelope] <-> phosphatidate (1-18:0, 2-16:1) [endoplasmic reticulum membrane]

23. phosphatidate (1-18:1, 2-16:1) transport, cell envelope-ER membrane (r_3906)
   phosphatidate (1-18:1, 2-16:1) [cell envelope] <-> phosphatidate (1-18:1, 2-16:1) [endoplasmic reticulum membrane]

24. phosphatidate (1-16:0, 2-18:1) transport, cell envelope-ER membrane (r_3907)
   phosphatidate (1-16:0, 2-18:1) [cell envelope] <-> phosphatidate (1-16:0, 2-18:1) [endoplasmic reticulum membrane]

25. phosphatidate (1-16:1, 2-18:1) transport, cell envelope-ER membrane (r_3908)
   phosphatidate (1-16:1, 2-18:1) [cell envelope] <-> phosphatidate (1-16:1, 2-18:1) [endoplasmic reticulum membrane]

26. phosphatidate (1-18:0, 2-18:1) transport, cell envelope-ER membrane (r_3909)
   phosphatidate (1-18:0, 2-18:1) [cell envelope] <-> phosphatidate (1-18:0, 2-18:1) [endoplasmic reticulum membrane]

27. phosphatidate (1-18:1, 2-18:1) transport, cell envelope-ER membrane (r_3910)
   phosphatidate (1-18:1, 2-18:1) [cell envelope] <-> phosphatidate (1-18:1, 2-18:1) [endoplasmic reticulum membrane]

28. 1-phosphatidyl-1D-myo-inositol 4-phosphate (1-16:0, 2-16:1) transport, cell envelope-ER membrane (r_3911)
   1-phosphatidyl-1D-myo-inositol 4-phosphate (1-16:0, 2-16:1) [cell envelope] <-> 1-phosphatidyl-1D-myo-inositol 4-phosphate (1-16:0, 2-16:1) [endoplasmic reticulum membrane]

29. 1-phosphatidyl-1D-myo-inositol 4-phosphate (1-16:1, 2-16:1) transport, cell envelope-ER membrane (r_3912)
   1-phosphatidyl-1D-myo-inositol 4-phosphate (1-16:1, 2-16:1) [cell envelope] <-> 1-phosphatidyl-1D-myo-inositol 4-phosphate (1-16:1, 2-16:1) [endoplasmic reticulum membrane]

30. 1-phosphatidyl-1D-myo-inositol 4-phosphate (1-18:0, 2-16:1) transport, cell envelope-ER membrane (r_3913)
   1-phosphatidyl-1D-myo-inositol 4-phosphate (1-18:0, 2-16:1) [cell envelope] <-> 1-phosphatidyl-1D-myo-inositol 4-phosphate (1-18:0, 2-16:1) [endoplasmic reticulum membrane]

31. 1-phosphatidyl-1D-myo-inositol 4-phosphate (1-18:1, 2-16:1) transport, cell envelope-ER membrane (r_3914)
   1-phosphatidyl-1D-myo-inositol 4-phosphate (1-18:1, 2-16:1) [cell envelope] <-> 1-phosphatidyl-1D-myo-inositol 4-phosphate (1-18:1, 2-16:1) [endoplasmic reticulum membrane]

32. 1-phosphatidyl-1D-myo-inositol 4-phosphate (1-16:0, 2-18:1) transport, cell envelope-ER membrane (r_3915)
   1-phosphatidyl-1D-myo-inositol 4-phosphate (1-16:0, 2-18:1) [cell envelope] <-> 1-phosphatidyl-1D-myo-inositol 4-phosphate (1-16:0, 2-18:1) [endoplasmic reticulum membrane]

33. 1-phosphatidyl-1D-myo-inositol 4-phosphate (1-16:1, 2-18:1) transport, cell envelope-ER membrane (r_3916)
   1-phosphatidyl-1D-myo-inositol 4-phosphate (1-16:1, 2-18:1) [cell envelope] <-> 1-phosphatidyl-1D-myo-inositol 4-phosphate (1-16:1, 2-18:1) [endoplasmic reticulum membrane]

34. 1-phosphatidyl-1D-myo-inositol 4-phosphate (1-18:0, 2-18:1) transport, cell envelope-ER membrane (r_3917)
   1-phosphatidyl-1D-myo-inositol 4-phosphate (1-18:0, 2-18:1) [cell envelope] <-> 1-phosphatidyl-1D-myo-inositol 4-phosphate (1-18:0, 2-18:1) [endoplasmic reticulum membrane]

35. 1-phosphatidyl-1D-myo-inositol 4-phosphate (1-18:1, 2-18:1) transport, cell envelope-ER membrane (r_3918)
   1-phosphatidyl-1D-myo-inositol 4-phosphate (1-18:1, 2-18:1) [cell envelope] <-> 1-phosphatidyl-1D-myo-inositol 4-phosphate (1-18:1, 2-18:1) [endoplasmic reticulum membrane]

36. 1-phosphatidyl-1D-myo-inositol 4,5-bisphosphate (1-16:0, 2-16:1) transport, cell envelope-ER membrane (r_3919)
   1-phosphatidyl-1D-myo-inositol 4,5-bisphosphate (1-16:0, 2-16:1) [cell envelope] <-> 1-phosphatidyl-1D-myo-inositol 4,5-bisphosphate (1-16:0, 2-16:1) [endoplasmic reticulum membrane]

37. 1-phosphatidyl-1D-myo-inositol 4,5-bisphosphate (1-16:1, 2-16:1) transport, cell envelope-ER membrane (r_3920)
   1-phosphatidyl-1D-myo-inositol 4,5-bisphosphate (1-16:1, 2-16:1) [cell envelope] <-> 1-phosphatidyl-1D-myo-inositol 4,5-bisphosphate (1-16:1, 2-16:1) [endoplasmic reticulum membrane]

38. 1-phosphatidyl-1D-myo-inositol 4,5-bisphosphate (1-18:0, 2-16:1) transport, cell envelope-ER membrane (r_3921)
   1-phosphatidyl-1D-myo-inositol 4,5-bisphosphate (1-18:0, 2-16:1) [cell envelope] <-> 1-phosphatidyl-1D-myo-inositol 4,5-bisphosphate (1-18:0, 2-16:1) [endoplasmic reticulum membrane]

39. 1-phosphatidyl-1D-myo-inositol 4,5-bisphosphate (1-18:1, 2-16:1) transport, cell envelope-ER membrane (r_3922)
   1-phosphatidyl-1D-myo-inositol 4,5-bisphosphate (1-18:1, 2-16:1) [cell envelope] <-> 1-phosphatidyl-1D-myo-inositol 4,5-bisphosphate (1-18:1, 2-16:1) [endoplasmic reticulum membrane]

40. 1-phosphatidyl-1D-myo-inositol 4,5-bisphosphate (1-16:0, 2-18:1) transport, cell envelope-ER membrane (r_3923)
   1-phosphatidyl-1D-myo-inositol 4,5-bisphosphate (1-16:0, 2-18:1) [cell envelope] <-> 1-phosphatidyl-1D-myo-inositol 4,5-bisphosphate (1-16:0, 2-18:1) [endoplasmic reticulum membrane]

41. 1-phosphatidyl-1D-myo-inositol 4,5-bisphosphate (1-16:1, 2-18:1) transport, cell envelope-ER membrane (r_3924)
   1-phosphatidyl-1D-myo-inositol 4,5-bisphosphate (1-16:1, 2-18:1) [cell envelope] <-> 1-phosphatidyl-1D-myo-inositol 4,5-bisphosphate (1-16:1, 2-18:1) [endoplasmic reticulum membrane]

42. 1-phosphatidyl-1D-myo-inositol 4,5-bisphosphate (1-18:0, 2-18:1) transport, cell envelope-ER membrane (r_3925)
   1-phosphatidyl-1D-myo-inositol 4,5-bisphosphate (1-18:0, 2-18:1) [cell envelope] <-> 1-phosphatidyl-1D-myo-inositol 4,5-bisphosphate (1-18:0, 2-18:1) [endoplasmic reticulum membrane]

43. 1-phosphatidyl-1D-myo-inositol 4,5-bisphosphate (1-18:1, 2-18:1) transport, cell envelope-ER membrane (r_3926)
   1-phosphatidyl-1D-myo-inositol 4,5-bisphosphate (1-18:1, 2-18:1) [cell envelope] <-> 1-phosphatidyl-1D-myo-inositol 4,5-bisphosphate (1-18:1, 2-18:1) [endoplasmic reticulum membrane]

44. zymosteryl palmitoleate transport, ER membrane-cell envelope (r_3927)
   zymosteryl palmitoleate [endoplasmic reticulum membrane] <-> zymosteryl palmitoleate [cell envelope]

45. zymosteryl oleate transport, ER membrane-cell envelope (r_3928)
   zymosteryl oleate [endoplasmic reticulum membrane] <-> zymosteryl oleate [cell envelope]